One subsystem of iPfu, Genome-scale metabolic model of Pyrococcus furiosus Strain DSM 3638 (zhanglab/GEM-iPfu), a genome-scale metabolic model of an organism or community that the file does not name: 5 reactions and 4 genes.

1. ATP:dephospho-CoA 3-phosphotransferase, EC 2.7.1.24
   ATP + Dephospho-CoA <=> ADP + Coenzyme A (CoA)  (cytosol)
   Genes: PF1294

2. Pantoate kinase (PoK), EC 2.7.1.169
   ATP + (R)-Pantoate (Pant) <=> ADP + 4-phosphopantoate  (cytosol)
   Genes: PF1869
   Evidence: PMID 22940806

3. Phosphopantothenate synthetase (PPS), EC 6.3.2.36
   ATP + beta-Alanine (Ala-beta) + 4-phosphopantoate <=> Diphosphate + AMP + D-4'-Phosphopantothenate  (cytosol)
   Genes: PF1387
   Evidence: PMID 22940806

4. (R)-4-Phosphopantothenate:L-cysteine ligase, EC 6.3.2.5
   CTP + L-Cysteine (Cys-L) + D-4'-Phosphopantothenate <=> Diphosphate + CMP + N-((R)-4-Phosphopantothenoyl)-L-cysteine  (cytosol)
   Genes: PF1440

5. N-[(R)-4-Phosphopantothenoyl]-L-cysteine carboxy-lyase, EC 4.1.1.36
   N-((R)-4-Phosphopantothenoyl)-L-cysteine <=> CO2 + Pantetheine 4'-phosphate  (cytosol)
   Genes: PF1440

Subsystem: "Coenzyme A Biosynthesis"